Unassigned in an organism or community that the file does not name
Subsystem of Eubacterium_rectale_M104_1_kbase_refined (hzauzqy/Exogenous-Nutrients), a genome-scale metabolic model of an organism or community that the file does not name. It holds 4 reactions and 4 genes.

1. Oxaloacetate Decarboxylase, EC 1.1.1.38, 1.1.1.40, 4.1.1.3
   proton + Oxaloacetate → Carbon dioxide + Pyruvate  (cytosol)
   Genes: Eubacterium_rectale_M104_1.fna_assembly.RAST.CDS.2776 or Eubacterium_rectale_M104_1.fna_assembly.RAST.CDS.2775

2. ATP:(R)-Glycerate 3-Phosphotransferase Ec:2.7.1.31
   ATP + D-glycerate → 3-Phospho-D-glycerate + ADP + proton  (cytosol)
   Genes: Eubacterium_rectale_M104_1.fna_assembly.RAST.CDS.2506

3. Isocitrate:NADP+ Oxidoreductase (Decarboxylating) Ec:1.1.1.42
   Isocitrate + Nicotinamide adenine dinucleotide phosphate ⇌ oxalatosuccinate(3-) + proton + Nicotinamide adenine dinucleotide phosphate - reduced  (cytosol)
   Genes: Eubacterium_rectale_M104_1.fna_assembly.RAST.CDS.3321

4. Oxalosuccinate:NADP+ Oxidoreductase (Decarboxylating) Ec:1.1.1.42
   oxalatosuccinate(3-) + proton → 2-Oxoglutarate + Carbon dioxide  (cytosol)
   Genes: Eubacterium_rectale_M104_1.fna_assembly.RAST.CDS.3321